Lactobacillus mucosae DPC 6426 (Tjmoutinho/Lactobacillus): Sphingolipid metabolism
Organism: Limosilactobacillus mucosae
4 reactions and 4 genes.
The model file names no subsystems; reactions are grouped by the subsystem or pathway that their identifiers have in BiGG, VMH, KEGG or MetaCyc, so a group may be only a fragment of its pathway.

1. beta-D-Galactosyl-1,4-beta-D-glucosylceramide galactohydrolase, EC 3.2.1.23
   H2O + LacCer <=> Galactose + Glucocerebroside  (cytosol)
   Genes: 97478_._11_._peg_._146 or 97478_._11_._peg_._192

2. Digalactosylceramide galactohydrolase, EC 3.2.1.22
   H2O + Digalactosylceramide <=> Galactose + Cerebroside  (cytosol)
   Genes: 97478_._11_._peg_._1562

3. Acylneuraminyl hydrolase, EC 3.2.1.18
   Neu5Ac + Cerebroside <=> H2O + GM4  (cytosol)
   Genes: 97478_._11_._peg_._190

4. beta-D-Galactosyl-1,4-beta-D-glucosylceramide galactohydrolase, EC 3.2.1.23
   H2O + LacCer <=> beta D-Galactose + Glucocerebroside  (cytosol)
   Genes: 97478_._11_._peg_._146 or 97478_._11_._peg_._192

Genes: 97478_._11_._peg_._146, 97478_._11_._peg_._192, 97478_._11_._peg_._190, 97478_._11_._peg_._1562